Naphthalene degradation in an organism or community that the file does not name
Subsystem of GCM_P1_P5 (itsamit/GCM), a genome-scale metabolic model of an organism or community that the file does not name. It holds 15 reactions and 9 genes.
The model file names no subsystems; reactions are grouped by the subsystem or pathway that their identifiers have in BiGG, VMH, KEGG or MetaCyc, so a group may be only a fragment of its pathway.

reaction | equation | compartment | EC | gene rule | PMID
rxn04723_c0bsp: rxn04723 | 3-Methylsalicylaldehyde + H2O + NAD <-> 3-Methylsalicylate + NADH + 2 H+ | c0bsp | 1.2.1.- | fig|6666666.1000596.peg.622 | -
rxn04712_c0bsp: rxn04712 | 2-Methylnaphthalene + Fumarate -> Naphthyl-2-methyl-succinic acid | c0bsp | 4.1.99.- | fig|6666666.1000596.peg.2085 | -
rxn04736_c0bsp: 2 naphthylmethanol NAD plus oxidoreductase | (2-Naphthyl)methanol + NAD <-> NADH + H+ + 2-Naphthaldehyde | c0bsp | 1.1.1.1 | fig|6666666.1000596.peg.1597 or fig|6666666.1000596.peg.4447 or fig|6666666.1000596.peg.3344 or fig|6666666.1000596.peg.1282 | -
rxn04737_c0bsp: rxn04737 | 2-Naphthaldehyde + H2O + NAD <-> 2-Naphthoic acid + NADH + 2 H+ | c0bsp | 1.2.1.- | fig|6666666.1000596.peg.622 | -
rxn02107_c0bsp: salicylaldehyde:NAD+ oxidoreductase | Salicylaldehyde + H2O + NAD <-> SALC + NADH + 2 H+ | c0bsp | 1.2.1.-, 1.2.1.65 | fig|6666666.1000596.peg.622 | -
rxn04726_c0bsp: 1 hydroxymethylnaphthalene NAD plus oxidoreductase | 1-Naphthalenemethanol + NAD <-> NADH + H+ + 1-Naphthaldehyde | c0bsp | 1.1.1.1 | fig|6666666.1000596.peg.1282 or fig|6666666.1000596.peg.3344 or fig|6666666.1000596.peg.1597 or fig|6666666.1000596.peg.4447 | -
rxn04727_c0bsp: rxn04727 | 1-Naphthaldehyde + H2O + NAD <-> 1-Naphthoic acid + NADH + 2 H+ | c0bsp | 1.2.1.- | fig|6666666.1000596.peg.622 | -
rxn04744_c0bsp: rxn04744 | 4-Hydroxymethylsalicylaldehyde + H2O + NAD <-> 4-Hydroxymethylsalicylate + NADH + 2 H+ | c0bsp | 1.2.1.- | fig|6666666.1000596.peg.622 | -
rxn04723_c0ml: rxn04723 | 3-Methylsalicylaldehyde + H2O + NAD <-> 3-Methylsalicylate + NADH + 2 H+ | c0ml | 1.2.1.- | fig|6666666.1000594.peg.1523 | -
rxn04736_c0ml: 2 naphthylmethanol NAD plus oxidoreductase | (2-Naphthyl)methanol + NAD <-> NADH + H+ + 2-Naphthaldehyde | c0ml | 1.1.1.1 | fig|6666666.1000594.peg.922 or fig|6666666.1000594.peg.1047 | -
rxn04737_c0ml: rxn04737 | 2-Naphthaldehyde + H2O + NAD <-> 2-Naphthoic acid + NADH + 2 H+ | c0ml | 1.2.1.- | fig|6666666.1000594.peg.1523 | -
rxn02107_c0ml: salicylaldehyde:NAD+ oxidoreductase | Salicylaldehyde + H2O + NAD <-> SALC + NADH + 2 H+ | c0ml | 1.2.1.-, 1.2.1.65 | fig|6666666.1000594.peg.1523 | -
rxn04726_c0ml: 1 hydroxymethylnaphthalene NAD plus oxidoreductase | 1-Naphthalenemethanol + NAD <-> NADH + H+ + 1-Naphthaldehyde | c0ml | 1.1.1.1 | fig|6666666.1000594.peg.922 or fig|6666666.1000594.peg.1047 | -
rxn04727_c0ml: rxn04727 | 1-Naphthaldehyde + H2O + NAD <-> 1-Naphthoic acid + NADH + 2 H+ | c0ml | 1.2.1.- | fig|6666666.1000594.peg.1523 | -
rxn04744_c0ml: rxn04744 | 4-Hydroxymethylsalicylaldehyde + H2O + NAD <-> 4-Hydroxymethylsalicylate + NADH + 2 H+ | c0ml | 1.2.1.- | fig|6666666.1000594.peg.1523 | -

Genes: fig|6666666.1000596.peg.622, fig|6666666.1000596.peg.2085, fig|6666666.1000596.peg.1597, fig|6666666.1000596.peg.4447, fig|6666666.1000596.peg.3344, fig|6666666.1000596.peg.1282, fig|6666666.1000594.peg.1523, fig|6666666.1000594.peg.922, fig|6666666.1000594.peg.1047